Pathway: Aminobenzoate degradation - Bacillus cereus G9842
KEGG pathway bcg00627
Organism: Bacillus cereus G9842 (Prokaryotes > Bacteria > Bacilli > Bacillus)
Genes are placed on KEGG's reference pathway by orthology. The organism may not use every step.
Class: Metabolism > Xenobiotics biodegradation and metabolism

[Reactions]
Parathion => Paraoxon. Parathion + [Reduced NADPH---hemoprotein reductase] + Oxygen <=> Paraoxon + [Oxidized NADPH---hemoprotein reductase] + Sulfur + H2O (R05259, EC 1.14.14.1). Catalysed by cytochrome P450 / NADPH-cytochrome P450 reductase: cypD (BCG9842_B2016).
Benzamide => Benzoate. Benzamide + H2O <=> Benzoate + Ammonia (R05590, EC 3.5.1.4). Catalysed by amidase: BCG9842_B3418, BCG9842_B2755, BCG9842_B3247.
3-Hydroxy-5-oxohexanoate => 3-Hydroxy-5-oxohexanoyl-CoA. 3-Hydroxy-5-oxohexanoate + Acetyl-CoA <=> 3-Hydroxy-5-oxohexanoyl-CoA + Acetate (R07832, EC 2.8.3.8). Catalysed by acetate CoA/acetoacetate CoA-transferase alpha subunit: atoD (BCG9842_B3047); acetate CoA/acetoacetate CoA-transferase beta subunit: BCG9842_B3046.
